A KEGG organism pathway
Organism: Methylosinus sp. 3S-1 (Prokaryotes > Bacteria > Alphaproteobacteria > Methylosinus)
The steps and any description are KEGG's general ones. This genome's genes are matched to them by orthology.
Only part of this genome's gene assignments is listed here.

Reaction sequence 1 (genes listed for only part of it)
Step 1: Ammonia => L-Glutamine. Reaction R00253.
Step 2: L-Glutamine => Carbamoyl phosphate. 2 ATP + L-Glutamine + HCO3- + H2O <=> 2 ADP + Orthophosphate + L-Glutamate + Carbamoyl phosphate (R00575, EC 6.3.5.5). Catalysed by carbamoyl-phosphate synthase large subunit: carB (Ms3S1_20860); carbamoyl-phosphate synthase small subunit: carA (Ms3S1_23570).
Step 3: Carbamoyl phosphate => L-Citrulline. Carbamoyl phosphate + L-Ornithine <=> Orthophosphate + L-Citrulline (R01398, EC 2.1.3.3). Catalysed by ornithine carbamoyltransferase: argF (Ms3S1_25780).
Step 4: L-Citrulline => N-(L-Arginino)succinate. Reaction R01954.
Step 5: N-(L-Arginino)succinate => L-Arginine. N-(L-Arginino)succinate <=> Fumarate + L-Arginine (R01086, EC 4.3.2.1). Catalysed by argininosuccinate lyase: argH (Ms3S1_23560).
Step 6: L-Arginine => CO2 + Ammonia. Reaction R13308.

Further reactions
* N-Acetyl-L-glutamate => N-Acetyl-L-glutamate 5-phosphate. ATP + N-Acetyl-L-glutamate <=> ADP + N-Acetyl-L-glutamate 5-phosphate (R02649, EC 2.7.2.8). Catalysed by acetylglutamate kinase: argB (Ms3S1_17130).
* N-Acetyl-L-glutamate 5-phosphate => N-Acetyl-L-glutamate 5-semialdehyde. N-Acetyl-L-glutamate 5-semialdehyde + Orthophosphate + NADP+ <=> N-Acetyl-L-glutamate 5-phosphate + NADPH + H+ (R03443, EC 1.2.1.38). Catalysed by N-acetyl-gamma-glutamyl-phosphate reductase: argC (Ms3S1_39560).
* L-Glutamine => Ammonia. L-Glutamine + H2O <=> L-Glutamate + Ammonia (R00256, EC 3.5.1.2, 6.3.5.5). Catalysed by carbamoyl-phosphate synthase large subunit: carB; carbamoyl-phosphate synthase small subunit: carA; phosphoribosylformylglycinamidine synthase subunit PurQ / glutaminase: purQ (Ms3S1_22500).
* Urea => Ammonia + HCO3-. Urea + 2 H2O <=> HCO3- + 2 Ammonia (R13420, EC 3.5.1.5). Catalysed by urease subunit alpha: ureC (Ms3S1_p11650).

This pathway is Arginine biosynthesis - Methylosinus sp. 3S-1.
KEGG pathway myss00220
Class: Metabolism > Amino acid metabolism

Modules complete in this genome
* Ornithine-ammonia cycle (M00978)
